AGORA2 Eubacterium rectale ERR1204052: CoA synthesis
Organism: Eubacterium rectale ERR1204052
10 reactions and 7 genes.

1. acyl-carrier protein synthase, EC 2.7.8.7
   apoprotein + CoA -> acyl carrier protein + H+ + adenosine 3,5-bismonophosphate(4-)  (cytosol)

2. 3-methyl-2-oxobutanoate hydroxymethyltransferase, EC 2.1.2.11
   3-methyl-2-oxobutanoate + H2O + 5,10-Methylenetetrahydrofolate -> 2-Dehydropantoate + 5,6,7,8-Tetrahydrofolate  (cytosol)
   Genes: ERR1204052.contigs.RAST.CDS.1830

3. 2 dehydropantoate 2 reductase, EC 1.1.1.169
   2-Dehydropantoate + H+ + NADPH <-> NADP+ + (R)-Pantoate  (cytosol)
   Genes: ERR1204052.contigs.RAST.CDS.3060

4. pantothenate synthase, EC 6.3.2.1
   beta-alanine + ATP + (R)-Pantoate -> AMP + H+ + (R)-Pantothenate + Diphosphate  (cytosol)
   Genes: ERR1204052.contigs.RAST.CDS.1831

5. Pantothenate Kinase, EC 2.7.1.33
   ATP + (R)-Pantothenate -> D-4-Phosphopantothenate + ADP + H+  (cytosol)
   Genes: ERR1204052.contigs.RAST.CDS.2610

6. Phosphopantothenate-Cysteine Ligase, EC 6.3.2.-, 6.3.2.5
   D-4-Phosphopantothenate + ATP + L-cysteine -> N-((R)-4-Phosphopantothenoyl)-L-cysteine + AMP + H+ + Diphosphate  (cytosol)
   Genes: ERR1204052.contigs.RAST.CDS.2694

7. Phosphopantothenoylcysteine Decarboxylase, EC 4.1.1.36
   N-((R)-4-Phosphopantothenoyl)-L-cysteine + H+ -> CO2 + Pantetheine 4-phosphate  (cytosol)
   Genes: ERR1204052.contigs.RAST.CDS.2694 and ERR1204052.contigs.RAST.CDS.2694

8. Phosphopantetheine Adenylyltransferase (Ec 2.7.7.3)
   ATP + H+ + Pantetheine 4-phosphate -> Dephospho-CoA + Diphosphate  (cytosol)
   Genes: ERR1204052.contigs.RAST.CDS.3407

9. Dephospho Coenzyme A Kinase, EC 2.7.1.24
   ATP + Dephospho-CoA -> ADP + CoA + H+  (cytosol)
   Genes: ERR1204052.contigs.RAST.CDS.1051

10. (R)-4-Phosphopantothenate:L-Cysteine Ligase Ec:6.3.2.5
   D-4-Phosphopantothenate + CTP + L-cysteine -> N-((R)-4-Phosphopantothenoyl)-L-cysteine + CMP + H+ + Diphosphate  (cytosol)
   Genes: ERR1204052.contigs.RAST.CDS.2694